One subsystem of Path2Models BMID000000140238, a genome-scale metabolic model of Edwardsiella ictaluri (strain 93-146): 7 reactions and 14 genes.
The model assigns no subsystems; reactions are grouped by the KEGG pathway of their KEGG reaction, so a group may be only a fragment of its pathway. Arrows are two-way because the pipeline did not curate directions.

1. UDP-glucose:NAD+ 6-oxidoreductase, EC 1.1.1.22
   H2O + UDP-D-glucose(2-) + 2 NAD(+) <=> 3 H(+) + 2 NADH(2-) + UDP-alpha-D-glucuronate(3-)  (intracellular)
   Genes: NT01EI_1312 or MetaCyc_GCMY_1296_MONOMER

2. R07671, EC 2.7.1.69
   ascorbate + Protein N(pi)-phospho-L-histidine <=> Protein histidine + L-ascorbate-6-phosphate  (intracellular)
   Genes: NT01EI_0773 or NT01EI_3658 or NT01EI_3659 or NT01EI_3660

3. R07677, EC 3.1.1.-
   H2O + L-ascorbate-6-phosphate <=> H(+) + 3-dehydro-L-gulonate 6-phosphate  (intracellular)
   Genes: NT01EI_3657 or MetaCyc_GCMY_3632_MONOMER

4. 3-dehydro-L-gulonate-6-phosphate carboxy-lyase, EC 4.1.1.85
   H(+) + 3-dehydro-L-gulonate 6-phosphate <=> L-xylulose 5-phosphate(2-) + CO(2)  (intracellular)
   Genes: NT01EI_3661 or MetaCyc_GCMY_3636_MONOMER

5. L-ribulose-5-phosphate 3-epimerase, EC 5.-.-.-, 5.1.3.1, 5.1.3.22
   L-xylulose 5-phosphate(2-) <=> L-ribulose 5-phosphate(2-)  (intracellular)
   Genes: NT01EI_3662 or MetaCyc_GCMY_3637_MONOMER

6. L-ribulose-5-phosphate 4-epimerase, EC 5.1.3.4
   D-xylulose 5-phosphate(2-) <=> L-ribulose 5-phosphate(2-)  (intracellular)
   Genes: NT01EI_3663 or MetaCyc_GCMY_3638_MONOMER

7. R07674, EC 3.1.3.-
   H2O + L-galactose 1-phosphate(2-) <=> L-galactopyranose + phosphate  (intracellular)

Genes: NT01EI_1312, MetaCyc_GCMY_1296_MONOMER, NT01EI_0773, NT01EI_3658, NT01EI_3659, NT01EI_3660, NT01EI_3657, MetaCyc_GCMY_3632_MONOMER, NT01EI_3663, MetaCyc_GCMY_3638_MONOMER, NT01EI_3661, MetaCyc_GCMY_3636_MONOMER, NT01EI_3662, MetaCyc_GCMY_3637_MONOMER

Subsystem: Ascorbate and aldarate metabolism